Cardiolipin Biosynthesis CL(8:0/11:0/a-17:0/23:0) (SMP0670828)

Organism: Rattus norvegicus
Category: Metabolite Pathway / Metabolic
Propagated by homology from SMP0228567

Description:
Cardiolipin (CL) is an important component of the inner mitochondrial membrane where it constitutes about 20% of the total lipid composition. It is essential for the optimal function of numerous enzymes that are involved in mitochondrial energy metabolism (Wikipedia). Cardiolipin biosynthesis occurs mainly in the mitochondria, but there also exists an alternative synthesis route for CDP-diacylglycerol that takes place in the endoplasmic reticulum. This second route may supplement this pathway. All membrane-localized enzymes are coloured dark green in the image. First, dihydroxyacetone phosphate (or glycerone phosphate) from glycolysis is used by the cytosolic enzyme glycerol-3-phosphate dehydrogenase [NAD(+)] to synthesize sn-glycerol 3-phosphate. Second, the mitochondrial outer membrane enzyme glycerol-3-phosphate acyltransferase esterifies an acyl-group to the sn-1 position of sn-glycerol 3-phosphate to form 1-acyl-sn-glycerol 3-phosphate (lysophosphatidic acid or LPA). Third, the enzyme 1-acyl-sn-glycerol-3-phosphate acyltransferase converts LPA into phosphatidic acid (PA or 1,2-diacyl-sn-glycerol 3-phosphate) by esterifying an acyl-group to the sn-2 position of the glycerol backbone. PA is then transferred to the inner mitochondrial membrane to continue cardiolipin synthesis. Fourth, magnesium-dependent phosphatidate cytidylyltransferase catalyzes the conversion of PA into CDP-diacylglycerol. Fifth, CDP-diacylglycerol--glycerol-3-phosphate 3-phosphatidyltransferase synthesizes phosphatidylglycerophosphate (PGP). Sixth, phosphatidylglycerophosphatase and protein-tyrosine phosphatase dephosphorylates PGP to form phosphatidylglycerol (PG). Last, cardiolipin synthase catalyzes the synthesis of cardiolipin by transferring a phosphatidyl group from a second CDP-diacylglycerol to PG. It requires a divalent metal cation cofactor.

References:
PMID 15057822, PMID 22673903, PMID 15489334, PMID 15632090